Organism: Mus musculus
Category: Metabolite Pathway / Metabolic

Reactions
1. NADH + Dihydroxyacetone phosphate + Hydrogen Ion => NAD + Glycerol 3-phosphate; enzyme: Glycerol-3-phosphate dehydrogenase [NAD(+)], cytoplasmic (Gpd1)
2. Eicosapentaenoyl-CoA + Glycerol 3-phosphate => Coenzyme A + LPA(20:5(5Z,8Z,11Z,14Z,17Z)/0:0); enzyme: Glycerol-3-phosphate acyltransferase 1, mitochondrial (Gpam)
3. Transport: LPA(20:5(5Z,8Z,11Z,14Z,17Z)/0:0) [Mitochondrial Outer Membrane] => LPA(20:5(5Z,8Z,11Z,14Z,17Z)/0:0) [Endoplasmic Reticulum Membrane]
4. LPA(20:5(5Z,8Z,11Z,14Z,17Z)/0:0) + Erucoyl-CoA => Coenzyme A + PA(20:5(5Z,8Z,11Z,14Z,17Z)/22:1(13Z)); enzyme: 1-acyl-sn-glycerol-3-phosphate acyltransferase beta (Agpat2)
5. Water + PA(20:5(5Z,8Z,11Z,14Z,17Z)/22:1(13Z)) => DG(20:5(5Z,8Z,11Z,14Z,17Z)/22:1(13Z)/0:0) + Phosphate; enzyme: Phosphatidate phosphatase LPIN1 (Lpin1)
6. DG(20:5(5Z,8Z,11Z,14Z,17Z)/22:1(13Z)/0:0) + Adrenoyl-CoA => Coenzyme A + TG(20:5(5Z,8Z,11Z,14Z,17Z)/22:1(13Z)/22:4(7Z,10Z,13Z,16Z)); enzyme: Diacylglycerol O-acyltransferase 1 (Dgat1)

Linked pathways
Glycolysis via Dihydroxyacetone phosphate

Proteins
Diacylglycerol O-acyltransferase 1 (Dgat1, Q9Z2A7); Glycerol-3-phosphate acyltransferase 1, mitochondrial (Gpam, Q61586); Phosphatidate phosphatase LPIN1 (Lpin1, Q91ZP3); 1-acyl-sn-glycerol-3-phosphate acyltransferase beta (Agpat2, Q8K3K7); Glycerol-3-phosphate dehydrogenase [NAD(+)], cytoplasmic (Gpd1, P13707)

Metabolites
Adrenoyl-CoA; Coenzyme A; DG(20:5(5Z,8Z,11Z,14Z,17Z)/22:1(13Z)/0:0); Dihydroxyacetone phosphate; Eicosapentaenoyl-CoA; Erucoyl-CoA; Glycerol 3-phosphate; Hydrogen Ion; LPA(20:5(5Z,8Z,11Z,14Z,17Z)/0:0); NAD; NADH; PA(20:5(5Z,8Z,11Z,14Z,17Z)/22:1(13Z)); Phosphate; TG(20:5(5Z,8Z,11Z,14Z,17Z)/22:1(13Z)/22:4(7Z,10Z,13Z,16Z)); Water

Description
A triglyceride (TG, triacylglycerol, TAG, or triacylglyceride) is an ester derived from glycerol and three fatty acids. Triglycerides are the main constituents of body fat in humans and other animals, as well as vegetable fat. They are also present in the blood to enable the bidirectional transference of adipose fat and blood glucose from the liver, and are a major component of human skin oils (Wikipedia). De novo biosynthesis of triglycerides is also known as the phosphatidic acid pathway, and it is mainly associated with the liver and adipose tissue. All membrane-localized enzymes are coloured dark green in the image. First, dihydroxyacetone phosphate (or glycerone phosphate) from glycolysis is used by the cytosolic enzyme glycerol-3-phosphate dehydrogenase [NAD(+)] to synthesize sn-glycerol 3-phosphate. Second, the mitochondrial outer membrane enzyme glycerol-3-phosphate acyltransferase esterifies an acyl-group to the sn-1 position of sn-glycerol 3-phosphate to form 1-acyl-sn-glycerol 3-phosphate (lysophosphatidic acid or LPA). The next three steps are localized to the endoplasmic reticulum membrane. The enzyme 1-acyl-sn-glycerol-3-phosphate acyltransferase converts LPA into phosphatidic acid (1,2-diacyl-sn-glycerol 3-phosphate) by esterifying an acyl-group to the sn-2 position of the glycerol backbone. Next, magnesium-dependent phosphatidate phosphatase catalyzes the conversion of phosphatidic acid into diacylglycerol. Last, the enzyme diacylglycerol O-acyltransferase synthesizes triacylglycerol from diacylglycerol and a fatty acyl-CoA.

References
PMID 8944226, PMID 3027100, PMID 3755721, PMID 3015943, PMID 11792863, PMID 11138012, PMID 16141072

Pathway: De Novo Triacylglycerol Biosynthesis TG(20:5(5Z,8Z,11Z,14Z,17Z)/22:1(13Z)/22:4(7Z,10Z,13Z,16Z)) (SMP0068205, PW069215)